Pathway: Metabolic pathways - Thermococcus indicus (part 2 of 3)
KEGG pathway tic01100
Organism: Thermococcus indicus (Prokaryotes > Archaea > Methanobacteriota > Thermococcus)
Genes are placed on KEGG's reference pathway by orthology. The organism may not use every step.

Cobalamin biosynthesis, cobyrinate a,c-diamide => cobalamin (module M00122, partly present)
5) Adenosyl cobinamide phosphate <=> Adenosine-GDP-cobinamide. Adenosyl cobinamide phosphate + GTP <=> Adenosine-GDP-cobinamide + Diphosphate (R05222, EC 2.7.7.62). Catalysed by adenosylcobinamide-phosphate guanylyltransferase: FH039_07835.
6) New starting compound: Dimethylbenzimidazole <=> N1-(5-Phospho-alpha-D-ribosyl)-5,6-dimethylbenzimidazole. Reaction R04148. No gene is listed for this step.
7) N1-(5-Phospho-alpha-D-ribosyl)-5,6-dimethylbenzimidazole <=> alpha-Ribazole. Reaction R04594. No gene is listed for this step.
8) Adenosine-GDP-cobinamide + alpha-Ribazole <=> Cobamide coenzyme. Cobamide coenzyme + GMP <=> Adenosine-GDP-cobinamide + alpha-Ribazole (R05223, EC 2.7.8.26). Catalysed by adenosylcobinamide-GDP ribazoletransferase: FH039_07810.

NAD biosynthesis, aspartate => quinolinate => NAD (module M00115, partly present)
1) L-Aspartate <=> Iminoaspartate. L-Aspartate + Oxygen <=> Iminoaspartate + Hydrogen peroxide (R00481, EC 1.4.3.16). Catalysed by L-aspartate oxidase: FH039_02020.
2) Iminoaspartate <=> Quinolinate. Quinolinate + 2 H2O + Orthophosphate <=> Iminoaspartate + Glycerone phosphate (R04292, EC 2.5.1.72). Catalysed by quinolinate synthase: nadA (FH039_02040).
3) Quinolinate <=> Nicotinate D-ribonucleotide. Nicotinate D-ribonucleotide + Diphosphate + CO2 <=> Quinolinate + 5-Phospho-alpha-D-ribose 1-diphosphate (R03348, EC 2.4.2.19). Catalysed by nicotinate-nucleotide pyrophosphorylase (carboxylating): FH039_02045.
4) Nicotinate D-ribonucleotide <=> Deamino-NAD+. ATP + Nicotinate D-ribonucleotide <=> Diphosphate + Deamino-NAD+ (R03005, EC 2.7.7.1). Catalysed by nicotinamide-nucleotide adenylyltransferase: FH039_09535.
5) Deamino-NAD+ <=> NAD+. ATP + Deamino-NAD+ + Ammonia <=> AMP + Diphosphate + NAD+ (R00189, EC 6.3.1.5). Catalysed by NAD+ synthase: FH039_01435.

Guanine ribonucleotide biosynthesis, IMP => GDP,GTP (module M00050, partly present)
1) IMP <=> Xanthosine 5'-phosphate. IMP + NAD+ + H2O <=> Xanthosine 5'-phosphate + NADH + H+ (R01130, EC 1.1.1.205). Catalysed by IMP dehydrogenase: guaB (FH039_02015).
2) Xanthosine 5'-phosphate <=> GMP. ATP + Xanthosine 5'-phosphate + Ammonia <=> AMP + Diphosphate + GMP (R01230, EC 6.3.5.2). Catalysed by GMP synthase (glutamine-hydrolysing): guaA (FH039_02235). Alternatively: ATP + Xanthosine 5'-phosphate + L-Glutamine + H2O <=> AMP + Diphosphate + GMP + L-Glutamate (R01231, EC 6.3.5.2). Catalysed by GMP synthase (glutamine-hydrolysing): guaA.
3) GMP <=> GDP. Reaction R00332. No gene is listed for this step.
4) GDP <=> GTP. ATP + GDP <=> ADP + GTP (R00330, EC 2.7.4.6). Catalysed by nucleoside-diphosphate kinase: FH039_08400.

De novo pyrimidine biosynthesis, glutamine (+ PRPP) => UMP (module M00051, partly present)
1) L-Glutamine <=> Carbamoyl phosphate. Reaction R00575. No gene is listed for this step.
2) Carbamoyl phosphate <=> N-Carbamoyl-L-aspartate. Carbamoyl phosphate + L-Aspartate <=> Orthophosphate + N-Carbamoyl-L-aspartate (R01397, EC 2.1.3.2). Catalysed by aspartate carbamoyltransferase catalytic subunit: pyrB (FH039_11485); aspartate carbamoyltransferase regulatory subunit: FH039_11490.
3) N-Carbamoyl-L-aspartate <=> (S)-Dihydroorotate. Reaction R01993. No gene is listed for this step.
4) (S)-Dihydroorotate <=> Orotate. (S)-Dihydroorotate + NAD+ <=> Orotate + H+ + NADH (R01869, EC 1.3.1.14). Catalysed by dihydroorotate dehydrogenase electron transfer subunit: FH039_01395; dihydroorotate dehydrogenase (NAD+) catalytic subunit: FH039_10550.
5) Orotate + 5-Phospho-alpha-D-ribose 1-diphosphate <=> Orotidine 5'-phosphate. Orotidine 5'-phosphate + Diphosphate <=> Orotate + 5-Phospho-alpha-D-ribose 1-diphosphate (R01870, EC 2.4.2.10). Catalysed by orotate phosphoribosyltransferase: FH039_12005.
6) Orotidine 5'-phosphate <=> UMP. Orotidine 5'-phosphate <=> UMP + CO2 (R00965, EC 4.1.1.23). Catalysed by orotidine-5'-phosphate decarboxylase: pyrF (FH039_10370).

Assimilatory sulfate reduction, sulfate => H2S (module M00176, partly present)
1) Sulfate <=> Adenylyl sulfate. ATP + Sulfate <=> Diphosphate + Adenylyl sulfate (R00529, EC 2.7.7.4). Catalysed by sulfate adenylyltransferase: sat (FH039_01750).
2) Adenylyl sulfate <=> 3'-Phosphoadenylyl sulfate. ATP + Adenylyl sulfate <=> ADP + 3'-Phosphoadenylyl sulfate (R00509, EC 2.7.1.25). Catalysed by adenylylsulfate kinase: cysC (FH039_01775).
3) 3'-Phosphoadenylyl sulfate <=> Sulfite. Thioredoxin + 3'-Phosphoadenylyl sulfate <=> Thioredoxin disulfide + Sulfite + Adenosine 3',5'-bisphosphate (R02021, EC 1.8.4.8). Catalysed by phosphoadenosine phosphosulfate reductase: FH039_08355.
4) Sulfite <=> Hydrogen sulfide. Reaction R00858 or R00859. No gene is listed for this step.

Glycine cleavage system (module M00621, partly present)
1) Glycine + Lipoylprotein <=> [Protein]-S8-aminomethyldihydrolipoyllysine + CO2 (R03425, EC 1.4.4.2). Catalysed by glycine cleavage system P protein (glycine dehydrogenase) subunit 1: FH039_04180; glycine cleavage system P protein (glycine dehydrogenase) subunit 2: FH039_04175.
2) [Protein]-S8-aminomethyldihydrolipoyllysine + Tetrahydrofolate <=> Dihydrolipoylprotein + 5,10-Methylenetetrahydrofolate + Ammonia (R04125, EC 2.1.2.10). Catalysed by glycine cleavage system T protein (aminomethyltransferase): gcvT (FH039_11890).
3) Dihydrolipoylprotein <=> Lipoylprotein. Reaction R03815. No gene is listed for this step.
4) From the substrate of step 2: Glycine + Tetrahydrofolate <=> Ammonia + 5,10-Methylenetetrahydrofolate. Glycine + Tetrahydrofolate + NAD+ <=> 5,10-Methylenetetrahydrofolate + Ammonia + CO2 + NADH + H+ (R01221, EC 1.4.1.27). Catalysed by glycine cleavage system P protein (glycine dehydrogenase) subunit 1: FH039_04180; glycine cleavage system P protein (glycine dehydrogenase) subunit 2: FH039_04175; glycine cleavage system T protein (aminomethyltransferase): gcvT; glycine cleavage system H protein: gcvH (FH039_10960).

dTDP-L-Rha biosynthesis, Glc-1P => dTDP-L-Rha (module M00793, partly present)
1) D-Glucose 1-phosphate <=> dTDP-glucose. dTTP + D-Glucose 1-phosphate <=> Diphosphate + dTDP-glucose (R02328, EC 2.7.7.24). Catalysed by glucose-1-phosphate thymidylyltransferase: FH039_01735; UDP-N-acetylglucosamine diphosphorylase / glucose-1-phosphate thymidylyltransferase / UDP-N-acetylgalactosamine diphosphorylase / glucosamine-1-phosphate N-acetyltransferase / galactosamine-1-phosphate N-acetyltransferase: FH039_04770.
2) dTDP-glucose <=> dTDP-4-oxo-6-deoxy-D-glucose. Reaction R06513. No gene is listed for this step.
3) dTDP-4-oxo-6-deoxy-D-glucose <=> dTDP-4-dehydro-beta-L-rhamnose (R06514, EC 5.1.3.13). Catalysed by dTDP-4-dehydrorhamnose 3,5-epimerase: rfbC (FH039_01800).
4) dTDP-4-dehydro-beta-L-rhamnose <=> dTDP-L-rhamnose. dTDP-L-rhamnose + NADP+ <=> dTDP-4-dehydro-beta-L-rhamnose + NADPH + H+ (R02777, EC 1.1.1.133). Catalysed by dTDP-4-dehydrorhamnose reductase: rfbD (FH039_01785).

UDP-GlcNAc biosynthesis, prokaryotes, Fru-6P => UDP-GlcNAc (module M00909, partly present)
1) D-Fructose 6-phosphate <=> D-Glucosamine 6-phosphate. L-Glutamine + D-Fructose 6-phosphate <=> L-Glutamate + D-Glucosamine 6-phosphate (R00768, EC 2.6.1.16). Catalysed by glutamine---fructose-6-phosphate transaminase (isomerizing): FH039_07595, glmS (FH039_08435).
2) D-Glucosamine 6-phosphate <=> alpha-D-Glucosamine 1-phosphate. Reaction R02060. No gene is listed for this step.
3) alpha-D-Glucosamine 1-phosphate <=> N-Acetyl-alpha-D-glucosamine 1-phosphate. Acetyl-CoA + alpha-D-Glucosamine 1-phosphate <=> CoA + N-Acetyl-alpha-D-glucosamine 1-phosphate (R05332, EC 2.3.1.157). Catalysed by UDP-N-acetylglucosamine diphosphorylase / glucose-1-phosphate thymidylyltransferase / UDP-N-acetylgalactosamine diphosphorylase / glucosamine-1-phosphate N-acetyltransferase / galactosamine-1-phosphate N-acetyltransferase: FH039_04770.
4) N-Acetyl-alpha-D-glucosamine 1-phosphate <=> UDP-N-acetyl-alpha-D-glucosamine. UTP + N-Acetyl-alpha-D-glucosamine 1-phosphate <=> Diphosphate + UDP-N-acetyl-alpha-D-glucosamine (R00416, EC 2.7.7.23). Catalysed by UDP-N-acetylglucosamine diphosphorylase / glucose-1-phosphate thymidylyltransferase / UDP-N-acetylgalactosamine diphosphorylase / glucosamine-1-phosphate N-acetyltransferase / galactosamine-1-phosphate N-acetyltransferase: FH039_04770.

Thiamine salvage pathway, HMP/HET => TMP (module M00899, partly present)
1) 5-(2-Hydroxyethyl)-4-methylthiazole <=> 4-Methyl-5-(2-phosphooxyethyl)thiazole. Reaction R04448. No gene is listed for this step.
2) New starting compound: 4-Amino-5-hydroxymethyl-2-methylpyrimidine <=> 4-Amino-2-methyl-5-(phosphooxymethyl)pyrimidine. ATP + 4-Amino-5-hydroxymethyl-2-methylpyrimidine <=> ADP + 4-Amino-2-methyl-5-(phosphooxymethyl)pyrimidine (R03471, EC 2.7.1.49). Catalysed by hydroxymethylpyrimidine kinase / phosphomethylpyrimidine kinase / thiamine-phosphate diphosphorylase: thiD.
3) 4-Amino-2-methyl-5-(phosphooxymethyl)pyrimidine <=> 4-Amino-5-hydroxymethyl-2-methylpyrimidine diphosphate. Reaction R04509 (thiD), as in step 4 of module M00896.
4) 4-Amino-5-hydroxymethyl-2-methylpyrimidine diphosphate + 4-Methyl-5-(2-phosphooxyethyl)thiazole <=> Thiamin monophosphate. 4-Amino-5-hydroxymethyl-2-methylpyrimidine diphosphate + 4-Methyl-5-(2-phosphooxyethyl)thiazole <=> Diphosphate + Thiamin monophosphate (R03223, EC 2.5.1.3). Catalysed by hydroxymethylpyrimidine kinase / phosphomethylpyrimidine kinase / thiamine-phosphate diphosphorylase: thiD.

UDP-GalNAc biosynthesis, Fru-6P => UDP-GalNAc (module M01002, partly present)
1) D-Fructose 6-phosphate <=> D-Glucosamine 6-phosphate. Reaction R00768 (FH039_07595, glmS), as in step 1 of module M00909.
2) D-Glucosamine 6-phosphate <=> D-Galactosamine 6-phosphate. Reaction R12220. No gene is listed for this step.
3) D-Galactosamine 6-phosphate <=> alpha-D-Galactosamine 1-phosphate. Reaction R12221. No gene is listed for this step.
4) alpha-D-Galactosamine 1-phosphate <=> N-Acetyl-alpha-D-galactosamine 1-phosphate. Acetyl-CoA + alpha-D-Galactosamine 1-phosphate <=> CoA + N-Acetyl-alpha-D-galactosamine 1-phosphate (R12242, EC 2.3.1.276). Catalysed by UDP-N-acetylglucosamine diphosphorylase / glucose-1-phosphate thymidylyltransferase / UDP-N-acetylgalactosamine diphosphorylase / glucosamine-1-phosphate N-acetyltransferase / galactosamine-1-phosphate N-acetyltransferase: FH039_04770.
5) N-Acetyl-alpha-D-galactosamine 1-phosphate <=> UDP-N-acetyl-D-galactosamine. UTP + N-Acetyl-alpha-D-galactosamine 1-phosphate <=> Diphosphate + UDP-N-acetyl-D-galactosamine (R10183, EC 2.7.7.83). Catalysed by UDP-N-acetylglucosamine diphosphorylase / glucose-1-phosphate thymidylyltransferase / UDP-N-acetylgalactosamine diphosphorylase / glucosamine-1-phosphate N-acetyltransferase / galactosamine-1-phosphate N-acetyltransferase: FH039_04770.

Methionine degradation (module M00035, partly present)
1) L-Methionine <=> S-Adenosyl-L-methionine. Orthophosphate + Diphosphate + S-Adenosyl-L-methionine <=> ATP + L-Methionine + H2O (R00177, EC 2.5.1.6). Catalysed by S-adenosylmethionine synthetase: FH039_06155.
2) S-Adenosyl-L-methionine <=> S-Adenosyl-L-homocysteine. Reaction R04858. No gene is listed for this step.
3) S-Adenosyl-L-homocysteine <=> L-Homocysteine. S-Adenosyl-L-homocysteine + H2O <=> Adenosine + L-Homocysteine (R00192, EC 3.13.2.1). Catalysed by adenosylhomocysteinase: FH039_10165.
4) L-Serine + L-Homocysteine <=> L-Cystathionine. Reaction R01290. No gene is listed for this step.

Propanoyl-CoA metabolism, propanoyl-CoA => succinyl-CoA (module M00741, partly present)
1) Propanoyl-CoA <=> (S)-Methylmalonyl-CoA. Reaction R01859. No gene is listed for this step.
2) (S)-Methylmalonyl-CoA <=> (R)-Methylmalonyl-CoA. (R)-Methylmalonyl-CoA <=> (S)-Methylmalonyl-CoA (R02765, EC 5.1.99.1). Catalysed by methylmalonyl-CoA/ethylmalonyl-CoA epimerase: mce (FH039_09235).
3) (R)-Methylmalonyl-CoA <=> Succinyl-CoA (R00833, EC 5.4.99.2). Catalysed by methylmalonyl-CoA mutase, N-terminal domain: FH039_09800; methylmalonyl-CoA mutase, C-terminal domain: FH039_09225.

UDP-Glc biosynthesis, Glc => UDP-Glc (module M00549, partly present)
1) alpha-D-Glucose <=> alpha-D-Glucose 6-phosphate. Reaction R01786 or R02189. No gene is listed for this step.
2) alpha-D-Glucose 6-phosphate <=> D-Glucose 1-phosphate. D-Glucose 1-phosphate <=> alpha-D-Glucose 6-phosphate (R00959, EC 5.4.2.2). Catalysed by phosphomannomutase / phosphoglucomutase: glmM.
3) D-Glucose 1-phosphate <=> UDP-glucose. UTP + D-Glucose 1-phosphate <=> Diphosphate + UDP-glucose (R00289, EC 2.7.7.9). Catalysed by UTP--glucose-1-phosphate uridylyltransferase: galU (FH039_01870).

Glycogen degradation, glycogen => glucose-6P (module M00855, partly present)
1) Starch <=> D-Glucose 1-phosphate. Starch + Orthophosphate <=> Amylose + D-Glucose 1-phosphate (R02111, EC 2.4.1.1). Catalysed by glycogen phosphorylase: FH039_04300; 4-alpha-glucanotransferase: FH039_01100.
2) D-Glucose 1-phosphate <=> D-Glucose 6-phosphate (R08639, EC 5.4.2.2). Catalysed by phosphomannomutase / phosphoglucomutase: glmM.

Further reactions
- Acetoacetyl-[acp] <=> (3R)-3-Hydroxybutanoyl-[acyl-carrier protein]. (3R)-3-Hydroxybutanoyl-[acyl-carrier protein] + NADP+ <=> Acetoacetyl-[acp] + NADPH + H+ (R04533, EC 1.1.1.100). Catalysed by 3-oxoacyl-[acyl-carrier protein] reductase: FH039_07935.
- 3-Oxohexanoyl-[acp] <=> (3R)-3-Hydroxyhexanoyl-[acyl-carrier protein]. (3R)-3-Hydroxyhexanoyl-[acyl-carrier protein] + NADP+ <=> 3-Oxohexanoyl-[acp] + NADPH + H+ (R04953, EC 1.1.1.100). Catalysed by 3-oxoacyl-[acyl-carrier protein] reductase: FH039_07935.
- 3-Oxooctanoyl-[acp] <=> (3R)-3-Hydroxyoctanoyl-[acyl-carrier protein]. (3R)-3-Hydroxyoctanoyl-[acyl-carrier protein] + NADP+ <=> 3-Oxooctanoyl-[acp] + NADPH + H+ (R04536, EC 1.1.1.100). Catalysed by 3-oxoacyl-[acyl-carrier protein] reductase: FH039_07935.
- 3-Oxodecanoyl-[acp] <=> (3R)-3-Hydroxydecanoyl-[acyl-carrier protein]. (3R)-3-Hydroxydecanoyl-[acyl-carrier protein] + NADP+ <=> 3-Oxodecanoyl-[acp] + NADPH (R04534, EC 1.1.1.100). Catalysed by 3-oxoacyl-[acyl-carrier protein] reductase: FH039_07935.
- 3-Oxododecanoyl-[acp] <=> (3R)-3-Hydroxydodecanoyl-[acyl-carrier protein]. (3R)-3-Hydroxydodecanoyl-[acyl-carrier protein] + NADP+ <=> 3-Oxododecanoyl-[acp] + NADPH + H+ (R04964, EC 1.1.1.100). Catalysed by 3-oxoacyl-[acyl-carrier protein] reductase: FH039_07935.
- 3-Oxotetradecanoyl-[acp] <=> (3R)-3-Hydroxytetradecanoyl-[acyl-carrier protein]. (3R)-3-Hydroxytetradecanoyl-[acyl-carrier protein] + NADP+ <=> 3-Oxotetradecanoyl-[acp] + NADPH + H+ (R04566, EC 1.1.1.100). Catalysed by 3-oxoacyl-[acyl-carrier protein] reductase: FH039_07935.
- 3-Oxohexadecanoyl-[acp] <=> (3R)-3-Hydroxypalmitoyl-[acyl-carrier protein]. (3R)-3-Hydroxypalmitoyl-[acyl-carrier protein] + NADP+ <=> 3-Oxohexadecanoyl-[acp] + NADPH + H+ (R04543, EC 1.1.1.100). Catalysed by 3-oxoacyl-[acyl-carrier protein] reductase: FH039_07935.
- 3-Oxohexanoyl-CoA <=> Butanoyl-CoA + Acetyl-CoA. Acetyl-CoA + Butanoyl-CoA <=> CoA + 3-Oxohexanoyl-CoA (R01177, EC 2.3.1.9). Catalysed by acetyl-CoA C-acetyltransferase: FH039_10775.
- Fumarate <=> (S)-Malate. (S)-Malate <=> Fumarate + H2O (R01082, EC 4.2.1.2). Catalysed by fumarate hydratase subunit alpha: FH039_11700; fumarate hydratase subunit beta: FH039_11675.
- Dolichyl phosphate <=> N-Acetyl-D-glucosaminyldiphosphodolichol. UDP-N-acetyl-alpha-D-glucosamine + Dolichyl phosphate <=> UMP + N-Acetyl-D-glucosaminyldiphosphodolichol (R05969, EC 2.7.8.15). Catalysed by UDP-N-acetylglucosamine--dolichyl-phosphate N-acetylglucosaminephosphotransferase: FH039_11190.
- Acetyl-CoA <=> Pyruvate. 2 Reduced ferredoxin + Acetyl-CoA + CO2 + 2 H+ <=> 2 Oxidized ferredoxin + Pyruvate + CoA (R01196, EC 1.2.7.1, 1.2.7.11). Catalysed by pyruvate ferredoxin oxidoreductase alpha subunit: porA (FH039_11800); pyruvate ferredoxin oxidoreductase beta subunit: FH039_11805; pyruvate ferredoxin oxidoreductase delta subunit: FH039_11795; 2-oxoglutarate/2-oxoacid ferredoxin oxidoreductase subunit alpha: FH039_06280, FH039_06305, FH039_06795; 2-oxoglutarate/2-oxoacid ferredoxin oxidoreductase subunit beta: FH039_06275, FH039_06300, FH039_06790; 2-oxoisovalerate/pyruvate ferredoxin oxidoreductase gamma subunit: FH039_11775.
- Pyruvate <=> Phosphoenolpyruvate. ATP + Pyruvate + H2O <=> AMP + Phosphoenolpyruvate + Orthophosphate (R00199, EC 2.7.9.2). Catalysed by pyruvate, water dikinase: ppsA (FH039_03765).
- Phosphoenolpyruvate <=> Oxaloacetate. Orthophosphate + Oxaloacetate <=> H2O + Phosphoenolpyruvate + CO2 (R00345, EC 4.1.1.31). Catalysed by phosphoenolpyruvate carboxylase: FH039_08170.
- Pyruvate <=> Oxaloacetate. ATP + Pyruvate + HCO3- <=> ADP + Orthophosphate + Oxaloacetate (R00344, EC 6.4.1.1). Catalysed by pyruvate carboxylase subunit B: FH039_06555.
- Succinyl-CoA <=> 2-Oxoglutarate. 2 Reduced ferredoxin + Succinyl-CoA + CO2 + 2 H+ <=> 2 Oxidized ferredoxin + 2-Oxoglutarate + CoA (R01197, EC 1.2.7.11, 1.2.7.3). Catalysed by 2-oxoglutarate/2-oxoacid ferredoxin oxidoreductase subunit alpha: FH039_06280, FH039_06305, FH039_06795; 2-oxoglutarate/2-oxoacid ferredoxin oxidoreductase subunit beta: FH039_06275, FH039_06300, FH039_06790; 2-oxoglutarate ferredoxin oxidoreductase subunit delta: FH039_06310; 2-oxoglutarate ferredoxin oxidoreductase subunit gamma: FH039_06270, FH039_06285.
- (2S)-Ethylmalonyl-CoA <=> (2R)-Ethylmalonyl-CoA (R09979, EC 5.1.99.1). Catalysed by methylmalonyl-CoA/ethylmalonyl-CoA epimerase: mce.
- 2-Oxoglutarate <=> L-Glutamate. L-Glutamate + NADP+ + H2O <=> 2-Oxoglutarate + Ammonia + NADPH + H+ (R00248, EC 1.4.1.13, 1.4.1.3). Catalysed by glutamate dehydrogenase (NAD(P)+): FH039_03470; glutamate synthase (NADPH) small chain: FH039_06075, gltA (FH039_10505), gltA (FH039_10975).
- CO2 + D-Ribulose 1,5-bisphosphate <=> 3-Phospho-D-glycerate. D-Ribulose 1,5-bisphosphate + CO2 + H2O <=> 2 3-Phospho-D-glycerate (R00024, EC 4.1.1.39). Catalysed by ribulose-bisphosphate carboxylase large chain: rbcL.
- D-Erythrose 4-phosphate + Glycerone phosphate <=> Sedoheptulose 1,7-bisphosphate. Sedoheptulose 1,7-bisphosphate <=> Glycerone phosphate + D-Erythrose 4-phosphate (R01829, EC 4.1.2.13). Catalysed by fructose-bisphosphate aldolase, class I: FH039_06560.
- 6-(Hydroxymethyl)-7,8-dihydropterin <=> 6-Hydroxymethyl-7,8-dihydropterin diphosphate. ATP + 6-(Hydroxymethyl)-7,8-dihydropterin <=> AMP + 6-Hydroxymethyl-7,8-dihydropterin diphosphate (R03503, EC 2.7.6.3). Catalysed by 2-amino-4-hydroxy-6-hydroxymethyldihydropteridine diphosphokinase: FH039_09740.
- 6-(Hydroxymethyl)-7,8-dihydropterin <=> Dihydropteroate. 6-(Hydroxymethyl)-7,8-dihydropterin + 4-Aminobenzoate <=> Dihydropteroate + H2O (R03066, EC 2.5.1.15). Catalysed by dihydropteroate synthase: folP (FH039_04950).
- 6-Hydroxymethyl-7,8-dihydropterin diphosphate <=> Dihydropteroate. 6-Hydroxymethyl-7,8-dihydropterin diphosphate + 4-Aminobenzoate <=> Diphosphate + Dihydropteroate (R03067, EC 2.5.1.15). Catalysed by dihydropteroate synthase: folP.
- 5'-Methylthioadenosine <=> S-Methyl-5-thio-D-ribose 1-phosphate. 5'-Methylthioadenosine + Orthophosphate <=> Adenine + S-Methyl-5-thio-D-ribose 1-phosphate (R01402, EC 2.4.2.28). Catalysed by 5'-methylthioadenosine phosphorylase: FH039_00705.
- S-Methyl-5-thio-D-ribose 1-phosphate <=> S-Methyl-5-thio-D-ribulose 1-phosphate (R04420, EC 5.3.1.23). Catalysed by methylthioribose-1-phosphate isomerase: FH039_09055.
- Pyruvate <=> (S)-2-Acetolactate. (S)-2-Acetolactate + CO2 <=> 2 Pyruvate (R00226, EC 2.2.1.6). Catalysed by acetolactate synthase I/III small subunit: FH039_10910.
- 2-Oxobutanoate <=> (S)-2-Aceto-2-hydroxybutanoate. Pyruvate + 2-Oxobutanoate <=> (S)-2-Aceto-2-hydroxybutanoate + CO2 (R08648, EC 2.2.1.6). Catalysed by acetolactate synthase I/III small subunit: FH039_10910.
- L-2-Aminoadipate <=> 2-Oxoadipate. L-2-Aminoadipate + 2-Oxoglutarate <=> 2-Oxoadipate + L-Glutamate (R01939, EC 2.6.1.39). Catalysed by 2-aminoadipate transaminase: FH039_10740.
- 3-(Imidazol-4-yl)-2-oxopropyl phosphate <=> L-Histidinol phosphate. L-Histidinol phosphate + 2-Oxoglutarate <=> 3-(Imidazol-4-yl)-2-oxopropyl phosphate + L-Glutamate (R03243, EC 2.6.1.9). Catalysed by histidinol-phosphate aminotransferase: FH039_07790.
- Glycine <=> L-Serine. 5,10-Methylenetetrahydrofolate + Glycine + H2O <=> Tetrahydrofolate + L-Serine (R00945, EC 2.1.2.1). Catalysed by glycine hydroxymethyltransferase: FH039_07030.
- Hydroxypyruvate <=> D-Glycerate. D-Glycerate + NAD+ <=> Hydroxypyruvate + NADH + H+ (R01388, EC 1.1.1.26). Catalysed by glyoxylate reductase: FH039_06205, FH039_09190.
- D-Glycerate <=> 2-Phospho-D-glycerate. D-Glycerate + ATP <=> 2-Phospho-D-glycerate + ADP (R08572, EC 2.7.1.165). Catalysed by glycerate 2-kinase: FH039_10255.
- alpha-D-Glucose 6-phosphate <=> beta-D-Glucose 6-phosphate (R02739, EC 5.3.1.9). Catalysed by glucose-6-phosphate isomerase, archaeal: FH039_03965.
- L-Glutamate <=> L-Glutamyl-tRNA(Glu). tRNA(Glu) + L-Glutamate + ATP <=> L-Glutamyl-tRNA(Glu) + Diphosphate + AMP (R05578, EC 6.1.1.17). Catalysed by glutamyl-tRNA synthetase: FH039_04290.
- 2-Phosphoglycolate <=> Glycolate. 2-Phosphoglycolate + H2O <=> Glycolate + Orthophosphate (R01334, EC 3.1.3.18). Catalysed by phosphoglycolate phosphatase: FH039_04430; phosphoglycolate phosphatase: FH039_01670.
- Glyoxylate + L-Glutamate <=> 2-Oxoglutarate + Glycine. Glycine + 2-Oxoglutarate <=> Glyoxylate + L-Glutamate (R00372, EC 2.6.1.-). Catalysed by 2-aminoadipate transaminase: FH039_10740; glyoxylate aminotransferase: FH039_04055.
- Glyoxylate <=> Glycine. L-Alanine + Glyoxylate <=> Pyruvate + Glycine (R00369, EC 2.6.1.-). Catalysed by 2-aminoadipate transaminase: FH039_10740; glyoxylate aminotransferase: FH039_04055.
- 3-Ketoglutaryl-[acp] methyl ester <=> 3-Hydroxyglutaryl-[acp] methyl ester. 3-Ketoglutaryl-[acp] methyl ester + NADPH + H+ <=> 3-Hydroxyglutaryl-[acp] methyl ester + NADP+ (R10116, EC 1.1.1.100). Catalysed by 3-oxoacyl-[acyl-carrier protein] reductase: FH039_07935.
- 3-Ketopimeloyl-[acp] methyl ester <=> 3-Hydroxypimeloyl-[acp] methyl ester. 3-Ketopimeloyl-[acp] methyl ester + NADPH + H+ <=> 3-Hydroxypimeloyl-[acp] methyl ester + NADP+ (R10120, EC 1.1.1.100). Catalysed by 3-oxoacyl-[acyl-carrier protein] reductase: FH039_07935.
- Adenylyl-[sulfur-carrier protein] <=> Thiocarboxy-[sulfur-carrier protein]. [Enzyme]-S-sulfanylcysteine + Adenylyl-[sulfur-carrier protein] + Reduced acceptor <=> AMP + Thiocarboxy-[sulfur-carrier protein] + [Enzyme]-cysteine + Acceptor (R07461, EC 2.8.1.4). Catalysed by tRNA uracil 4-sulfurtransferase: FH039_09325, thiI (FH039_09345).
- 4-Hydroxy-3-polyprenylbenzoate <=> 2-Polyprenylphenol. 2-Polyprenylphenol + CO2 <=> 4-Hydroxy-3-polyprenylbenzoate (R04985, EC 4.1.1.98). Catalysed by flavin prenyltransferase: FH039_07240.
- L-Aspartate 4-semialdehyde <=> (2S,4S)-4-Hydroxy-2,3,4,5-tetrahydrodipicolinate. L-Aspartate 4-semialdehyde + Pyruvate <=> (2S,4S)-4-Hydroxy-2,3,4,5-tetrahydrodipicolinate + H2O (R10147, EC 4.3.3.7). Catalysed by 4-hydroxy-tetrahydrodipicolinate synthase: FH039_05775.
- UDP-glucose <=> UDP-glucuronate. UDP-glucose + H2O + 2 NAD+ <=> UDP-glucuronate + 2 NADH + 2 H+ (R00286, EC 1.1.1.22). Catalysed by UDPglucose 6-dehydrogenase: FH039_01875.
- N-Succinyl-LL-2,6-diaminoheptanedioate <=> LL-2,6-Diaminoheptanedioate. N-Succinyl-LL-2,6-diaminoheptanedioate + H2O <=> Succinate + LL-2,6-Diaminoheptanedioate (R02734, EC 3.5.1.18). Catalysed by succinyl-diaminopimelate desuccinylase: FH039_01520.
- Oxaloacetate <=> L-Aspartate. L-Aspartate + 2-Oxoglutarate <=> Oxaloacetate + L-Glutamate (R00355, EC 2.6.1.1). Catalysed by aspartate aminotransferase: FH039_10410.
- Pyruvate <=> L-Alanine. L-Alanine + 2-Oxoglutarate <=> Pyruvate + L-Glutamate (R00258, EC 2.6.1.2). Catalysed by alanine-synthesizing transaminase: FH039_04055.
- Coenzyme M 7-mercaptoheptanoylthreonine-phosphate heterodisulfide <=> Coenzyme B + Coenzyme M. Coenzyme B + Coenzyme M + 2 Reduced ferredoxin + 2 CO2 + 2 H+ <=> Coenzyme M 7-mercaptoheptanoylthreonine-phosphate heterodisulfide + 2 Oxidized ferredoxin + 2 Formate (R11944, EC 1.8.98.6). Catalysed by formate dehydrogenase (coenzyme F420) alpha subunit: FH039_02070, FH039_05990.
- N-Acetyl-L-citrulline <=> L-Citrulline. N-Acetyl-L-citrulline + H2O <=> Acetate + L-Citrulline (R09107, EC 3.5.1.16). Catalysed by acetylornithine deacetylase: FH039_09105.
- Indoleglycerol phosphate <=> Indole. Indoleglycerol phosphate <=> Indole + D-Glyceraldehyde 3-phosphate (R02340, EC 4.2.1.20). Catalysed by tryptophan synthase beta chain: FH039_03415.
- 7,8-Dihydroneopterin 3'-triphosphate <=> 6-Carboxy-5,6,7,8-tetrahydropterin. 7,8-Dihydroneopterin 3'-triphosphate + H2O <=> 6-Carboxy-5,6,7,8-tetrahydropterin + Acetaldehyde + Triphosphate (R09959, EC 4.1.2.50). Catalysed by 6-pyruvoyltetrahydropterin/6-carboxytetrahydropterin synthase: FH039_09015.
- 6-Carboxy-5,6,7,8-tetrahydropterin <=> 7-Carboxy-7-carbaguanine. 6-Carboxy-5,6,7,8-tetrahydropterin <=> 7-Carboxy-7-carbaguanine + Ammonia (R10002, EC 4.3.99.3). Catalysed by 7-carboxy-7-deazaguanine synthase: FH039_05435.
- 7-Carboxy-7-carbaguanine <=> 7-Cyano-7-carbaguanine. 2 ATP + Ammonia + 7-Carboxy-7-carbaguanine <=> 2 AMP + 2 Diphosphate + 7-Cyano-7-carbaguanine (R09978, EC 6.3.4.20). Catalysed by 7-cyano-7-deazaguanine synthase: queC (FH039_10545).
- CO2 <=> CO. CO + H2O + 2 Oxidized ferredoxin <=> CO2 + 2 Reduced ferredoxin + 2 H+ (R07157, EC 1.2.7.4). Catalysed by anaerobic carbon-monoxide dehydrogenase iron sulfur subunit: FH039_03275.
- IMP <=> Inosine. IMP + H2O <=> Inosine + Orthophosphate (R01126, EC 3.1.3.5). Catalysed by 5'/3'-nucleotidase: surE (FH039_06330).
- AMP <=> Adenosine. AMP + H2O <=> Adenosine + Orthophosphate (R00183, EC 3.1.3.5). Catalysed by 5'/3'-nucleotidase: surE.
- Maleic acid <=> Fumarate (R01087, EC 5.2.1.1). Catalysed by maleate isomerase: FH039_09360.
- Amylose <=> Starch (R02110, EC 2.4.1.18). Catalysed by 1,4-alpha-glucan branching enzyme: FH039_03450.
- 7,8-Dihydroneopterin 3'-triphosphate <=> 6-Pyruvoyltetrahydropterin. 7,8-Dihydroneopterin 3'-triphosphate <=> 6-Pyruvoyltetrahydropterin + Triphosphate (R04286, EC 4.2.3.12). Catalysed by 6-pyruvoyltetrahydropterin/6-carboxytetrahydropterin synthase: FH039_09015.
- dTMP <=> dTDP. ATP + dTMP <=> ADP + dTDP (R02094, EC 2.7.4.9). Catalysed by dTMP kinase: FH039_04320.
- dTDP <=> dTTP. ATP + dTDP <=> ADP + dTTP (R02093, EC 2.7.4.6). Catalysed by nucleoside-diphosphate kinase: FH039_08400.
- L-Tyrosine <=> Tyramine. L-Tyrosine <=> Tyramine + CO2 (R00736, EC 4.1.1.25). Catalysed by tyrosine decarboxylase / aspartate 1-decarboxylase: mfnA (FH039_01070).
- Ammonia <=> L-Glutamine. ATP + L-Glutamate + Ammonia <=> ADP + Orthophosphate + L-Glutamine (R00253, EC 6.3.1.2). Catalysed by glutamine synthetase: glnA (FH039_01445).
- Carbamoyl phosphate <=> L-Citrulline. Carbamoyl phosphate + L-Ornithine <=> Orthophosphate + L-Citrulline (R01398, EC 2.1.3.3). Catalysed by ornithine carbamoyltransferase: argF (FH039_05220).
- Indoleglycerol phosphate <=> L-Tryptophan. L-Serine + Indoleglycerol phosphate <=> L-Tryptophan + D-Glyceraldehyde 3-phosphate + H2O (R02722, EC 4.2.1.20). Catalysed by tryptophan synthase beta chain: FH039_03415.
- N-Acetylornithine <=> L-Ornithine. N-Acetylornithine + H2O <=> Acetate + L-Ornithine (R00669, EC 3.5.1.16). Catalysed by acetylornithine deacetylase: FH039_09105.
- D-Glyceraldehyde <=> D-Glycerate. D-Glyceraldehyde + H2O + Oxidized ferredoxin <=> D-Glycerate + H+ + Reduced ferredoxin (R08571, EC 1.2.7.5). Catalysed by aldehyde:ferredoxin oxidoreductase: FH039_03285, FH039_05315, FH039_08770, FH039_10435.
- L-Tyrosine <=> 3-(4-Hydroxyphenyl)pyruvate. L-Tyrosine + 2-Oxoglutarate <=> 3-(4-Hydroxyphenyl)pyruvate + L-Glutamate (R00734, EC 2.6.1.1, 2.6.1.9). Catalysed by aspartate aminotransferase: FH039_10410; histidinol-phosphate aminotransferase: FH039_07790.
- L-Aspartate <=> beta-Alanine. L-Aspartate <=> beta-Alanine + CO2 (R00489, EC 4.1.1.11). Catalysed by tyrosine decarboxylase / aspartate 1-decarboxylase: mfnA.
- Dephospho-CoA <=> CoA. ATP + Dephospho-CoA <=> ADP + CoA (R00130, EC 2.7.1.24). Catalysed by dephospho-CoA kinase: FH039_11510.
- 1D-myo-Inositol 3-phosphate <=> myo-Inositol. 1D-myo-Inositol 3-phosphate + H2O <=> myo-Inositol + Orthophosphate (R01187, EC 3.1.3.25). Catalysed by myo-inositol-1(or 4)-monophosphatase: FH039_07315.
- UDP-alpha-D-galactose <=> UDP-glucose. UDP-glucose <=> UDP-alpha-D-galactose (R00291, EC 5.1.3.2). Catalysed by UDP-glucose 4-epimerase: FH039_01720.
- GMP <=> Guanosine. GMP + H2O <=> Guanosine + Orthophosphate (R01227, EC 3.1.3.5). Catalysed by 5'/3'-nucleotidase: surE.
- Phenylpyruvate <=> L-Phenylalanine. L-Phenylalanine + 2-Oxoglutarate <=> Phenylpyruvate + L-Glutamate (R00694, EC 2.6.1.1, 2.6.1.9). Catalysed by aspartate aminotransferase: FH039_10410; histidinol-phosphate aminotransferase: FH039_07790.
- 4-Aminobutanoate <=> Succinate semialdehyde. 4-Aminobutanoate + 2-Oxoglutarate <=> Succinate semialdehyde + L-Glutamate (R01648, EC 2.6.1.19). Catalysed by 4-aminobutyrate aminotransferase: FH039_00465, FH039_05610.
- CDP-diacylglycerol <=> Phosphatidylserine. CDP-diacylglycerol + L-Serine <=> CMP + Phosphatidylserine (R01800, EC 2.7.8.8). Catalysed by CDP-diacylglycerol---serine O-phosphatidyltransferase: FH039_00755.
- Ubiquinone + NADH + H+ => Ubiquinol + NAD+. Ubiquinone + NADH + H+ + 4 H+ <=> Ubiquinol + NAD+ + 4 H+ (R11945, EC 7.1.1.2). Catalysed by NADH-quinone oxidoreductase subunit E: nuoE (FH039_02795); NADH-quinone oxidoreductase subunit F: nuoF (FH039_02800); NADH-quinone oxidoreductase subunit H: FH039_05650; NADH-quinone oxidoreductase subunit I: nuoI (FH039_05630); NADH-quinone oxidoreductase subunit M: FH039_05655.
